ROS detoxification in Yersinia enterocolitica subsp palearctica 647 5307
Subsystem of AGORA2 Yersinia enterocolitica subsp palearctica 647 5307, a genome-scale metabolic model of Yersinia enterocolitica subsp palearctica 647 5307, version 2.01. It holds 3 reactions and 7 genes.

- 2 H+ + 2 superoxide => Hydrogen peroxide + O2 in the cytosol. Superoxide Dismutase (EC 1.15.1.1), encoded by YEPA_RS10710 or YEPA_RS12505 or YEPA_RS17980. KEGG R00275; MetaNetX MNXR104498.
- Hydrogen peroxide + Reduced thioredoxin => 2 H2O + Oxidized thioredoxin in the cytosol. hydrogen peroxide reductase (thioredoxin) (EC 1.11.1.7), encoded by WP_005164403.1 or YEPA_RS00610. MetaNetX MNXR84323.
- 2 Hydrogen peroxide => 2 H2O + O2 in the cytosol. Hydrogen-Peroxide:Hydrogen-Peroxide Oxidoreductase Ec:1.11.1.6, encoded by (YEPA_RS03590 or WP_020282999.1) or (WP_020282999.1 or YEPA_RS03590). MetaNetX MNXR1045.

Genes: YEPA_RS10710, YEPA_RS12505, YEPA_RS17980, WP_005164403.1, YEPA_RS00610, YEPA_RS03590, WP_020282999.1